One subsystem of Lactobacillus florum 8D (Tjmoutinho/Lactobacillus), a genome-scale metabolic model of Fructilactobacillus florum: 10 reactions and 9 genes.
The model file names no subsystems; reactions are grouped by the subsystem or pathway that their identifiers have in BiGG, VMH, KEGG or MetaCyc, so a group may be only a fragment of its pathway.

1. ATP:(R)-mevalonate 5-phosphotransferase, EC 2.7.1.36
   ATP + Mevalonic acid ⇌ ADP + H+ + 5-phosphomevalonate  (cytosol)
   Genes: 1221538_._3_._peg_._443 or 1221538_._3_._peg_._869

2. ATP:(R)-5-phosphomevalonate phosphotransferase, EC 2.7.4.2
   ATP + H+ + 5-phosphomevalonate ⇌ ADP + 5-diphosphomevalonate  (cytosol)
   Genes: 1221538_._3_._peg_._441

3. ATP:(R)-5-diphosphomevalonate carboxy-lyase (adding ATP; isopentenyl-diphosphate-forming), EC 4.1.1.33
   ATP + 5-diphosphomevalonate → ADP + Phosphate + CO2 + Isopentenyldiphosphate  (cytosol)
   Genes: 1221538_._3_._peg_._442

4. trans,trans-Farnesyl-diphosphate:isopentenyl-diphosphate farnesyltranstransferase, EC 2.5.1.29
   Isopentenyldiphosphate + Farnesyldiphosphate → PPi + H+ + Geranylgeranyl diphosphate  (cytosol)
   Genes: 1221538_._3_._peg_._1170

5. Isopentenyl-diphosphate delta3-delta2-isomerase, EC 5.3.3.2
   Isopentenyldiphosphate ⇌ DMAPP  (cytosol)
   Genes: 1221538_._3_._peg_._440

6. Dimethylallyl-diphosphate:isopentenyl-diphosphate, EC 2.5.1.1
   Isopentenyldiphosphate + DMAPP → PPi + H+ + Geranyldiphosphate  (cytosol)
   Genes: 1221538_._3_._peg_._963

7. Geranyl-diphosphate:isopentenyl-diphosphate geranyltrans-transferase, EC 2.5.1.10
   Isopentenyldiphosphate + Geranyldiphosphate → PPi + H+ + Farnesyldiphosphate  (cytosol)
   Genes: 1221538_._3_._peg_._963 or 1221538_._3_._peg_._963

8. Undecaprenyl diphosphate synthase, EC 2.5.1.31
   8 Isopentenyldiphosphate + Farnesyldiphosphate ⇌ 8 PPi + 8 H+ + Bactoprenyl diphosphate  (cytosol)
   Genes: 1221538_._3_._peg_._195

9. (2E,6E)-farnesyl-diphosphate:isopentenyl-diphosphate farnesyltranstransferase (adding 3 isopentenyl units), EC 2.5.1.83
   3 Isopentenyldiphosphate + Farnesyldiphosphate → 3 PPi + 3 H+ + all-trans-Hexaprenyl diphosphate  (cytosol)

10. (R)-Mevalonate:NAD+ oxidoreductase (CoA-acetylating), EC 1.1.1.88
   2 NAD + CoA + Mevalonic acid ⇌ 2 NADH + 2 H+ + HMG-CoA  (cytosol)
   Genes: 1221538_._3_._peg_._703

Genes: 1221538_._3_._peg_._1170, 1221538_._3_._peg_._440, 1221538_._3_._peg_._442, 1221538_._3_._peg_._443, 1221538_._3_._peg_._869, 1221538_._3_._peg_._703, 1221538_._3_._peg_._963, 1221538_._3_._peg_._441, 1221538_._3_._peg_._195

Subsystem: Terpenoid backbone biosynthesis